One subsystem of Path2Models BMID000000142357, a genome-scale metabolic model of Chlamydia trachomatis D/SotonD6: 26 reactions and 42 genes.
The model assigns no subsystems; reactions are grouped by the KEGG pathway of their KEGG reaction, so a group may be only a fragment of its pathway. Arrows are two-way because the pipeline did not curate directions.

- (6S)-5,6,7,8-tetrahydrofolate + N-formylmethionyl-tRNA(fMet) <=> 10-formyltetrahydrofolate(2-) + Met-tRNA(Met) in the intracellular. 10-Formyltetrahydrofolate:L-methionyl-tRNA N-formyltransferase (EC 2.1.2.9), encoded by SOTOND6_00561. KEGG R03940.
- H(+) + diphosphate(3-) + AMP + Met-tRNA(Met) <=> ATP + L-methionine zwitterion + tRNA(Met) in the intracellular. L-Methionine:tRNAMet ligase (AMP-forming) (EC 6.1.1.10), encoded by SOTOND6_00034 or MetaCyc_GJU4_33_MONOMER. KEGG R03659.
- H(+) + ATP + L-cysteine zwitterion + tRNA(Cys) <=> diphosphate(3-) + AMP + L-cysteinyl-tRNA(Cys) in the intracellular. L-Cysteine:tRNA(Cys) ligase (AMP-forming) (EC 6.1.1.16), encoded by SOTOND6_00835 or MetaCyc_GJU4_831_MONOMER. KEGG R03650.
- ATP + L-glutamate + tRNA(Glu) <=> diphosphate(3-) + AMP + L-glutamyl-tRNA(Glu) in the intracellular. L-glutamate:tRNA(Glu) ligase (AMP-forming) (EC 6.1.1.17, 6.1.1.24), encoded by SOTOND6_00469 or MetaCyc_GJU4_472_MONOMER. KEGG R05578.
- H2O + ATP + L-glutamine zwitterion + L-glutamyl-tRNA(Glu) <=> 2 H(+) + ADP + L-glutamate + Gln-tRNA(Gln) + phosphate in the intracellular. Glu-tRNA(Gln):L-glutamine amido-ligase(ADP-forming) (EC 6.3.5.7), encoded by SOTOND6_00003 or SOTOND6_00004 or SOTOND6_00005 or MetaCyc_GJU4_3_MONOMER. KEGG R03905.
- H(+) + diphosphate(3-) + AMP + Gln-tRNA(Gln) <=> ATP + L-glutamine zwitterion + tRNA(Gln) in the intracellular. L-Glutamine:tRNA(Gln) ligase (AMP-forming) (EC 6.1.1.18), no gene assigned. KEGG R03652.
- H2O + ATP + L-glutamine zwitterion + L-aspartyl-tRNA(Asn) <=> 2 H(+) + ADP + L-glutamate + Asn-tRNA(Asn) + phosphate in the intracellular. Asp-tRNA(Asn):L-glutamine amido-ligase (ADP-forming) (EC 6.3.5.6), encoded by SOTOND6_00003 or SOTOND6_00004 or SOTOND6_00005 or MetaCyc_GJU4_3_MONOMER. KEGG R04212.
- H(+) + diphosphate(3-) + AMP + Asn-tRNA(Asn) <=> L-asparagine zwitterion + ATP + tRNA(Asn) in the intracellular. L-Asparagine:tRNA(Asn) ligase (AMP-forming) (EC 6.1.1.22), no gene assigned. KEGG R03648.
- ATP + L-aspartate(1-) + tRNA(Asn) <=> diphosphate(3-) + AMP + L-aspartyl-tRNA(Asn) in the intracellular. L-Aspartate:tRNAAsp ligase (AMP-forming) (EC 6.1.1.-, 6.1.1.23), no gene assigned. KEGG R03647.
- ATP + L-aspartate(1-) + tRNA(Asp) <=> diphosphate(3-) + AMP + L-aspartyl-tRNA(Asn) in the intracellular. L-Aspartate:tRNA(Asp) ligase (AMP-forming) (EC 6.1.1.12, 6.1.1.23), encoded by SOTOND6_00574 or MetaCyc_GJU4_573_MONOMER. KEGG R05577.
- H(+) + diphosphate(3-) + AMP + L-isoleucyl-tRNA(Ile) <=> L-isoleucine zwitterion + ATP + tRNA(Ile) in the intracellular. L-Isoleucine:tRNA(Ile) ligase (AMP-forming) (EC 6.1.1.5), encoded by SOTOND6_00021. KEGG R03656.
- H(+) + diphosphate(3-) + AMP + L-histidyl-tRNA(His) <=> L-histidine zwitterion + ATP + tRNA(His) in the intracellular. L-Histidine:tRNA(His) ligase (AMP-forming) (EC 6.1.1.21), encoded by SOTOND6_00575 or MetaCyc_GJU4_574_MONOMER. KEGG R03655.
- H(+) + diphosphate(3-) + AMP + L-phenylalanyl-tRNA(Phe) <=> ATP + tRNA(Phe) + L-phenylalanine in the intracellular. L-Phenylalanine:tRNA(Ala) ligase (AMP-forming) (EC 6.1.1.20), encoded by SOTOND6_00502 or SOTOND6_00892 or MetaCyc_GJU4_505_MONOMER or MetaCyc_GJU4_890_MONOMER. KEGG R03660.
- 2 H(+) + diphosphate(3-) + AMP + Arg-tRNA(Arg) <=> ATP + L-argininium(1+) + tRNA(Arg) in the intracellular. L-Arginine:tRNA(Arg) ligase (AMP-forming) (EC 6.1.1.19), encoded by SOTOND6_00478 or MetaCyc_GJU4_481_MONOMER. KEGG R03646.
- H(+) + diphosphate(3-) + AMP + glycyl-tRNA(Gly) <=> glycine + ATP + tRNA(Gly) in the intracellular. glycine:tRNA(Gly) ligase (AMP-forming) (EC 6.1.1.14), encoded by SOTOND6_00848 or MetaCyc_GJU4_846_MONOMER. KEGG R03654.
- H(+) + diphosphate(3-) + AMP + L-seryl-tRNA(Ser) <=> ATP + L-serine + tRNA(Ser) in the intracellular. L-Serine:tRNA(Ser) ligase (AMP-forming) (EC 6.1.1.11), encoded by SOTOND6_00774 or MetaCyc_GJU4_770_MONOMER. KEGG R03662.
- H(+) + ATP + L-serine + tRNA(Sec) <=> diphosphate(3-) + AMP + L-seryl-tRNA(Sec) in the intracellular. L-serine:tRNASec ligase (AMP-forming) (EC 6.1.1.11), encoded by SOTOND6_00774 or MetaCyc_GJU4_770_MONOMER. KEGG R08218.
- H(+) + diphosphate(3-) + AMP + L-valyl-tRNA(Val) <=> L-valine zwitterion + ATP + tRNA(Val) in the intracellular. L-Valine:tRNAVal ligase (AMP-forming) (EC 6.1.1.9), encoded by SOTOND6_00311 or MetaCyc_GJU4_316_MONOMER. KEGG R03665.
- H(+) + diphosphate(3-) + AMP + Ala-tRNA(Ala) <=> ATP + L-alanine zwitterion + tRNA(Ala) in the intracellular. L-Alanine:tRNA(Ala) ligase (AMP-forming) (EC 6.1.1.7), encoded by SOTOND6_00798 or MetaCyc_GJU4_794_MONOMER. KEGG R03038.
- H(+) + ATP + L-lysinium(1+) + MNXM95609 <=> diphosphate(3-) + AMP + L-lysyl-tRNA(Lys) in the intracellular. L-Lysine:tRNALys ligase (AMP-forming) (EC 6.1.1.6), encoded by SOTOND6_00834 or MetaCyc_GJU4_830_MONOMER. KEGG R03658.
- H(+) + diphosphate(3-) + AMP + Leu-tRNA(Leu) <=> L-leucine zwitterion + ATP + tRNA(Leu) in the intracellular. L-Leucine:tRNA(Leu) ligase (AMP-forming) (EC 6.1.1.4), encoded by SOTOND6_00216 or MetaCyc_GJU4_220_MONOMER. KEGG R03657.
- H(+) + diphosphate(3-) + AMP + L-threonyl-tRNA(Thr) <=> L-threonine zwitterion + ATP + tRNA(Thr) in the intracellular. L-Threonine:tRNA(Thr) ligase (AMP-forming) (EC 6.1.1.3), encoded by SOTOND6_00614 or MetaCyc_GJU4_612_MONOMER. KEGG R03663.
- H(+) + diphosphate(3-) + AMP + L-tryptophyl-tRNA(Trp) <=> ATP + tRNA(Trp) + L-tryptophan zwitterion in the intracellular. L-Tryptophan -tRNA(Trp) ligase (AMP-forming) (EC 6.1.1.2), encoded by SOTOND6_00618 or MetaCyc_GJU4_616_MONOMER. KEGG R03664.
- H(+) + diphosphate(3-) + AMP + L-tyrosyl-tRNA(Tyr) <=> ATP + L-tyrosine zwitterion + tRNA(Tyr) in the intracellular. L-Tyrosine:tRNA(Tyr) ligase (AMP-forming) (EC 6.1.1.1), encoded by SOTOND6_00065 or MetaCyc_GJU4_66_MONOMER. KEGG R02918.
- H(+) + diphosphate(3-) + AMP + L-prolyl-tRNA(Pro) <=> L-proline + ATP + tRNA(Pro) in the intracellular. L-proline:tRNA(Pro) ligase (AMP-forming) (EC 6.1.1.15), encoded by SOTOND6_00412 or MetaCyc_GJU4_415_MONOMER. KEGG R03661.
- H(+) + ATP + tRNA(Gln) + L-glutamate <=> diphosphate(3-) + AMP + L-glutamyl-tRNA(Glu) in the intracellular. L-Glutamate:tRNA(Gln) ligase (AMP-forming) (EC 6.1.1.24), encoded by MetaCyc_GJU4_472_MONOMER. KEGG R03651.

Subsystem: Aminoacyl-tRNA biosynthesis